Lactobacillus plantarum strain RI-029 (Tjmoutinho/Lactobacillus): Primary bile acid biosynthesis
Organism: Lactiplantibacillus plantarum
6 reactions and 4 genes.
The model file names no subsystems; reactions are grouped by the subsystem or pathway that their identifiers have in BiGG, VMH, KEGG or MetaCyc, so a group may be only a fragment of its pathway.

1. chenodeoxycholoyltaurine amidohydrolase, EC 3.5.1.24, 3.5.1.74
   H2O + Taurochenodeoxycholate <=> Taurine + Chenodiol  (cytosol)
   Genes: 1590_._624_._peg_._1736

2. Taurocholate amidohydrolase, EC 3.5.1.24
   H2O + Taurocholate <=> Taurine + Cholate  (cytosol)
   Genes: 1590_._624_._peg_._1736

3. Glycocholate amidohydrolase, EC 3.5.1.24
   H2O + Glycocholate <=> Glycine + Cholate  (cytosol)
   Genes: 1590_._624_._peg_._1736

4. Glycochenodeoxycholate amidohydrolase, EC 3.5.1.24
   H2O + Glycochenodeoxycholate <=> Glycine + Chenodiol  (cytosol)
   Genes: 1590_._624_._peg_._1736

5. 3alpha,7alpha,12alpha-trihydroxy-5beta-cholanoyl-CoA:propanoyl-CoA C-acyltransferase, EC 2.3.1.176
   Propionyl-CoA + Choloyl-CoA <=> CoA + 3alpha,7alpha,12alpha-Trihydroxy-5beta-24-oxocholestanoyl-CoA  (cytosol)
   Genes: 1590_._624_._peg_._2586 or 1590_._624_._peg_._2610 or 1590_._624_._peg_._93

6. Propanoyl-CoA:acetyl-CoA C-acyltransferase, EC 2.3.1.176
   Propionyl-CoA + Chenodeoxycholoyl-CoA <=> CoA + 3alpha,7alpha-Dihydroxy-5beta-24-oxocholestanoyl-CoA  (cytosol)
   Genes: 1590_._624_._peg_._2586 or 1590_._624_._peg_._2610 or 1590_._624_._peg_._93

Genes: 1590_._624_._peg_._1736, 1590_._624_._peg_._2586, 1590_._624_._peg_._2610, 1590_._624_._peg_._93